One subsystem of AGORA2 Staphylococcus aureus M0871, a genome-scale metabolic model of Staphylococcus aureus M0871, version 2.01: 5 reactions and 3 genes.

1. beta-fructofuranosidase, EC 3.2.1.26
   H2O + Sucrose 6-phosphate → D-Fructose + D-Glucose 6-phosphate  (cytosol)
   MetaNetX MNXR82862

2. Alpha-Glucosidase, EC 3.2.1.20
   H2O + Maltose → 2 D-glucose  (cytosol)
   Genes: B465_RS10890
   KEGG R00028; MetaNetX MNXR101350

3. maltose-6-phosphate hydrolase, EC 3.2.1.122
   H2O + Maltose 6-phosphate → D-Glucose 6-phosphate + D-glucose  (cytosol)
   MetaNetX MNXR93691

4. maltose O-acetyltransferase, EC 2.3.1.79
   Acetyl-CoA + Maltose ⇌ Acetyl-maltose + CoA  (cytosol)
   Genes: B465_RS16310
   MetaNetX MNXR3392

5. trehalose-6-phosphate hydrolase, EC 3.2.1.93
   H2O + alpha,alpha-Trehalose 6-phosphate → D-Glucose 6-phosphate + D-glucose  (cytosol)
   Genes: B465_RS06030
   MetaNetX MNXR93690

Subsystem: Starch and sucrose metabolism